Generated by homology with MetaCyc database (JunGeng/Microbiota-D3), a genome-scale metabolic model of Ruminococcus sp. 5: subsystems with one or two reactions (part 4 of 4)

1. 2-oxo-5-methylthiopentanoate aminotransferase
   5-(methylsulfanyl)-2-oxopentanoate + Amino-Acids-20 <-> 2-Oxo-carboxylates + L-homomethionine  (system)
   Genes: WP_008705724.1
Subsystem: L-homomethionine biosynthesis

1. asparagine synthase
   ammonium + ATP + ditrans,octacis-undecaprenyldiphospho-N-acetyl-(N-acetylglucosaminyl)muramoyl-L-alanyl-gamma-D-isoglutaminyl-N-(beta-D-asparatyl)-L-lysyl-D-alanyl-D-alanine -> AMP + ditrans,octacis-undecaprenyldiphospho-N-acetyl-(N-acetylglucosaminyl)muramoyl-L-alanyl-gamma-D-isoglutaminyl-N-(beta-D-asparaginyl)-L-lysyl-D-alanyl-D-alanine + diphosphate + H+  (system)
   Genes: WP_008703623.1
Subsystem: peptidoglycan cross-bridge biosynthesis II (E. faecium)

1. glutaconyl-CoA decarboxylase
   (E)-glutaconyl-CoA + H+ -> CO2 + crotonyl-CoA  (system)
   Genes: WP_008704466.1
Subsystem: L-glutamate degradation V (via hydroxyglutarate)

1. dihydrothymine amidohydrolase;dihydrothyminidase;dihydrothymine hydrolase, EC 3.5.2.2
   5,6-dihydrothymine + H2O <-> 3-(carbamoylamino)-2-methylpropanoate + H+  (system)
   Genes: WP_044952020.1
Subsystem: thymine degradation

1. ATP synthase;H+-translocating V-ATPase;ATP hydrolase, EC 7.1.2.2
   ATP + H2O <-> ADP + H+ + phosphate  (system)
   Genes: WP_008704959.1 or WP_008704960.1 or WP_008704965.1 or WP_008705342.1 or WP_008706999.1 or WP_008707001.1 or WP_044951755.1
Subsystem: ATP biosynthesis

1. cob(II)alamin reductase
   2 CPD-20904 + Reduced-Flavoproteins -> 2 CPD-20905 + Oxidized-Flavoproteins + 2 H+  (system)
   Genes: WP_008704338.1 or WP_020993374.1 or WP_020993629.1
Subsystem: adenosylcobalamin salvage from cobalamin

1. cob(II)alamin reductase
   2 CPD-20904 + Reduced-Flavoproteins -> 2 CPD-20905 + Oxidized-Flavoproteins + 2 H+  (system)
   Genes: WP_008704338.1 or WP_020993374.1 or WP_020993629.1
Subsystem: cobalamin salvage (eukaryotic)

1. ethanol dehydrogenase;alcohol dehydrogenase, EC 1.1.5.5
   acetaldehyde + UQH2 -> ethanol + UQ  (system)
   Genes: WP_020993569.1
Subsystem: long chain fatty acid ester synthesis (engineered)

1. nicotinate-nucleotide--5-methoxybenzimidazole phosphoribosyltransferase, EC 2.4.2.21
   5-methoxybenzimidazole + beta-nicotinate D-ribonucleotide -> 5-methoxybenzimidazole ribotide phosphate + nicotinate + H+  (system)
   Genes: WP_008703286.1
   Evidence: PMID 26246619
Subsystem: 5-methoxybenzimidazolyl adenosylcobamide biosynthesis from adenosylcobinamide-GDP

1. succinate dehydrogenase (quinone), EC 1.3.5.1
   ETR-Quinones + succinate -> ETR-Quinols + fumarate  (system)
   Genes: WP_008703785.1
2. phosphoenolpyruvate carboxykinase (ATP), EC 4.1.1.49
   ATP + oxaloacetate -> ADP + CO2 + phosphoenolpyruvate  (system)
   Genes: WP_008704006.1
Subsystem: superpathway of glyoxylate cycle and fatty acid degradation

1. NADPH-dependent methylglyoxal reductase;methylglyoxal reductase (NADPH-dependent), EC 1.1.1.283
   methylglyoxal + NADPH + H+ -> (S)-lactaldehyde + NADP+  (system)
   Genes: WP_044952680.1
Subsystem: methylglyoxal degradation IV

1. NADPH-dependent methylglyoxal reductase;methylglyoxal reductase (NADPH-dependent), EC 1.1.1.283
   methylglyoxal + NADPH + H+ -> (S)-lactaldehyde + NADP+  (system)
   Genes: WP_044952680.1
Subsystem: methylglyoxal degradation V

1. glycerol-1-phosphate dehydrogenase, EC 1.1.1.261
   glycerone phosphate + NADH-P-OR-NOP + H+ -> NAD(P)+ + sn-glycerol 1-phosphate  (system)
   Genes: WP_008705530.1
Subsystem: CDP-archaeol biosynthesis

1. pyridinium-3,5-bisthiocarboxylic acid mononucleotide nickel chelatase, EC 4.99.1.12
   pyridin-1-ium-3,5-bisthiocarboxylate mononucleotide + Ni2+ -> pyridin-1-ium-3-thioamide-5-thiocarboxylate mononucleotide Ni pincer complex + 2 H+  (system)
   Genes: WP_008705542.1
2. pyridinium-3,5-biscarboxylic acid mononucleotide synthase, EC 2.5.1.143
   nicotinate adenine dinucleotide + hydrogencarbonate -> AMP + pyridin-1-ium-3,5-dicarboxylate mononucleotide + 2 H+  (system)
   Genes: WP_020993373.1
Subsystem: nickel cofactor biosynthesis

1. Glc2Man9GlcNAc2 alpha-1,3-glucosidase, EC 3.2.1.207
   Glc2Man9GlcNAc2-proteins + H2O -> alpha-D-glucopyranose + GlcMan9GlcNAc2-proteins  (system)
   Genes: WP_008705541.1
2. Glc1Man9GlcNAc2 alpha-1,3-glucosidase, EC 3.2.1.207
   GlcMan9GlcNAc2-proteins + H2O -> alpha-D-glucopyranose + Man9GlcNAc2-proteins  (system)
   Genes: WP_008705541.1
Subsystem: protein N-glycosylation processing phase (plants and animals)

1. Glc2Man9GlcNAc2 alpha-1,3-glucosidase, EC 3.2.1.207
   Glc2Man9GlcNAc2-proteins + H2O -> alpha-D-glucopyranose + GlcMan9GlcNAc2-proteins  (system)
   Genes: WP_008705541.1
2. Glc1Man9GlcNAc2 alpha-1,3-glucosidase, EC 3.2.1.207
   GlcMan9GlcNAc2-proteins + H2O -> alpha-D-glucopyranose + Man9GlcNAc2-proteins  (system)
   Genes: WP_008705541.1
Subsystem: protein N-glycosylation processing phase (yeast)

1. acetyl donor transporter
   ->
   Genes: WP_008707880.1 or WP_020993151.1
Subsystem: alginate biosynthesis II (bacterial)

1. A-factor type gamma-butyrolactone 6-reductase (6R-forming)
   A-factor type gamma-butyrolactone + NADPH + H+ -> IM-2-type-lactones + NADP+  (system)
   Genes: WP_008705382.1
Subsystem: IM-2 type gamma-butyrolactones biosynthesis

1. H2:heterodisulfide oxidoreductase, EC 1.8.98.5
   CoB-CoM heterodisulfide + 2 H2 + 2 Oxidized-ferredoxins -> coenzyme B + coenzyme M + 2 H+ + 2 Reduced-ferredoxins  (system)
   Genes: WP_008703023.1 or WP_008703025.1
Subsystem: coenzyme B/coenzyme M regeneration IV (H2-dependent)

1. 12-hydroxyjasmonoyl-L-isoleucine hydrolase, EC 3.5.1.127
   (+)-7-epi-12-hydroxyjasmonoyl-L-isoleucine + H2O -> cis-tuberonic acid + L-isoleucine  (system)
   Genes: WP_008706842.1
Subsystem: jasmonoyl-L-isoleucine inactivation

1. succinate dehydrogenase (ubiquinone);succinate:quinone oxidoreductase;succinate-ubiquinone reductase, EC 1.3.5.1
   succinate + UQ -> fumarate + UQH2  (system)
   Genes: WP_008703030.1
Subsystem: aerobic respiration I (cytochrome c)

1. succinate dehydrogenase (ubiquinone);succinate:quinone oxidoreductase;succinate-ubiquinone reductase, EC 1.3.5.1
   succinate + UQ -> fumarate + UQH2  (system)
   Genes: WP_008703030.1
Subsystem: aerobic respiration II (cytochrome c) (yeast)

1. succinate dehydrogenase (ubiquinone);succinate:quinone oxidoreductase;succinate-ubiquinone reductase, EC 1.3.5.1
   succinate + UQ -> fumarate + UQH2  (system)
   Genes: WP_008703030.1
Subsystem: aerobic respiration III (alternative oxidase pathway)

1. succinate dehydrogenase (ubiquinone);succinate:quinone oxidoreductase;succinate-ubiquinone reductase, EC 1.3.5.1
   succinate + UQ -> fumarate + UQH2  (system)
   Genes: WP_008703030.1
Subsystem: succinate to cytochrome bd oxidase electron transfer

1. succinate dehydrogenase (ubiquinone);succinate:quinone oxidoreductase;succinate-ubiquinone reductase, EC 1.3.5.1
   succinate + UQ -> fumarate + UQH2  (system)
   Genes: WP_008703030.1
Subsystem: succinate to cytochrome bo oxidase electron transfer

1. L-ribulose-5-phosphate 4-epimerase, EC 5.1.3.4
   L-ribulose 5-phosphate <-> D-xylulose 5-phosphate  (system)
   Genes: WP_008707810.1
Subsystem: L-ascorbate degradation I (bacterial, anaerobic)

1. L-ribulose-5-phosphate 4-epimerase, EC 5.1.3.4
   L-ribulose 5-phosphate <-> D-xylulose 5-phosphate  (system)
   Genes: WP_008707810.1
Subsystem: L-ascorbate degradation II (bacterial, aerobic)

1. L-ribulose-5-phosphate 4-epimerase, EC 5.1.3.4
   L-ribulose 5-phosphate <-> D-xylulose 5-phosphate  (system)
   Genes: WP_008707810.1
Subsystem: L-lyxose degradation

1. riboflavin kinase, EC 2.7.1.26
   ATP + riboflavin -> ADP + FMN + H+  (system)
   Genes: WP_008705471.1 or WP_020993680.1
Subsystem: 5,6-dimethylbenzimidazole biosynthesis I (aerobic)

1. riboflavin kinase, EC 2.7.1.26
   ATP + riboflavin -> ADP + FMN + H+  (system)
   Genes: WP_008705471.1 or WP_020993680.1
Subsystem: roseoflavin biosynthesis

1. rhamnulokinase, EC 2.7.1.5
   ATP + CPD-16567 -> ADP + H+ + L-rhamnulose 1-phosphate  (system)
   Genes: WP_008705551.1
Subsystem: L-rhamnose degradation I

1. cytochrome P-450cam;cometabolic reductive dechlorination of carbon tetrachloride;carbon tetrachloride dehalogenase
   carbon tetrachloride + oxygen + 5 H+ + 6 Reduced-Putidaredoxins -> chloride + chloroform + 6 Oxidized-Putidaredoxins + 2 H2O  (system)
   Genes: WP_008703881.1 or WP_008703883.1
2. cometabolic reductive dechlorination of chloroform;chloroform dehalogenase
   chloroform + A(H2) -> an oxidized electron carrier + chloride + dichloromethane + H+  (system)
   Genes: WP_008703881.1 or WP_008703883.1
Subsystem: carbon tetrachloride degradation I

1. D-xylulokinase;xylulose kinase;D-xyulokinase;D-xylulose kinase, EC 2.7.1.17
   ATP + D-xylulose -> ADP + H+ + D-xylulose 5-phosphate  (system)
   Genes: WP_008708131.1
Subsystem: D-arabitol degradation

1. D-xylulokinase;xylulose kinase;D-xyulokinase;D-xylulose kinase, EC 2.7.1.17
   ATP + D-xylulose -> ADP + H+ + D-xylulose 5-phosphate  (system)
   Genes: WP_008708131.1
Subsystem: D-xylose degradation I

1. (2R)-3-sulfolactate dehydrogenase;(R)-sulfolactate dehydrogenase, EC 1.1.1.337
   (2R)-3-sulfolactate + NAD+ <-> 3-sulfopyruvate + NADH + H+  (system)
   Genes: WP_008705420.1
   Evidence: PMID 10850983, 11451450, 15758220
Subsystem: (R)-cysteate degradation

1. (2R)-3-sulfolactate dehydrogenase;(R)-sulfolactate dehydrogenase, EC 1.1.1.337
   (2R)-3-sulfolactate + NAD+ <-> 3-sulfopyruvate + NADH + H+  (system)
   Genes: WP_008705420.1
   Evidence: PMID 10850983, 11451450, 15758220
Subsystem: coenzyme M biosynthesis I

1. urease, EC 3.5.1.5
   2 H+ + urea + H2O <-> 2 ammonium + CO2  (system)
   Genes: WP_008705097.1 or WP_008705098.1 or WP_020993182.1
Subsystem: urea degradation II

1. uracil phosphoribosyltransferase, EC 2.4.2.9
   5-phospho-alpha-D-ribose 1-diphosphate + uracil -> diphosphate + UMP  (system)
   Genes: WP_008705179.1
Subsystem: pyrimidine nucleobases salvage I

1. UDP-glucose 4-epimerase;UDP-galactose 4-epimerase;UDP-D-glucose/UDP-D-galactose 4-epimerase;UDP-glucose-4-epimerase, EC 5.1.3.2
   UDP-alpha-D-glucose <-> UDP-alpha-D-galactose  (system)
   Genes: WP_008705897.1
Subsystem: UDP-alpha-D-galactose biosynthesis

1. UDP-glucose 4-epimerase;UDP-galactose 4-epimerase;UDP-D-glucose/UDP-D-galactose 4-epimerase;UDP-glucose-4-epimerase, EC 5.1.3.2
   UDP-alpha-D-glucose <-> UDP-alpha-D-galactose  (system)
   Genes: WP_008705897.1
Subsystem: colanic acid building blocks biosynthesis

1. tert-butyl formate deformylase
   tert-butyl formate + H2O -> tert-butyl alcohol + formate + H+  (system)
   Genes: WP_008707077.1 or WP_081016941.1
   Evidence: PMID 23116604
Subsystem: methyl tert-butyl ether degradation

1. UDP-N-acetylglucosamine C4-epimerase;UDP-N-acetylgalactosamine 4-epimerase;UDP-N-acetylglucosamine 4-epimerase;UDP-N-acetylglucosamine 4'-epimerase;UDP-N-acetyl-glucosamine 4-epimerase, EC 5.1.3.7
   UDP-N-acetyl-alpha-D-glucosamine <-> UDP-N-acetyl-alpha-D-galactosamine  (system)
   Genes: WP_008705897.1
Subsystem: UDP-N-acetyl-D-galactosamine biosynthesis I

1. isopropanol dehydrogenase;propan-2-ol dehydrogenase
   propan-2-ol + NAD+ <-> acetone + NADH + H+  (system)
   Genes: WP_020994051.1
Subsystem: propane degradation I

1. isopropanol dehydrogenase;propan-2-ol dehydrogenase
   propan-2-ol + NAD+ <-> acetone + NADH + H+  (system)
   Genes: WP_020994051.1
Subsystem: propane degradation II

1. (R)-2-methylmalate hydro-lyase (2-methylmaleate-forming), EC 4.2.1.35
   (R)-citramalate <-> citraconate + H2O  (system)
   Genes: WP_008708260.1 or WP_008708261.1 or WP_008708262.1 or WP_008708263.1
Subsystem: 2,5-xylenol and 3,5-xylenol degradation

1. quinolinate phosphoribosyl transferase (decarboxylating);quinolinate phosphoribosyltransferase (decarboxylating);nicotinate-nucleotide pyrophosphorylase, EC 2.4.2.19
   2 H+ + 5-phospho-alpha-D-ribose 1-diphosphate + quinolinate -> CO2 + beta-nicotinate D-ribonucleotide + diphosphate  (system)
   Genes: WP_008706163.1
2. nicotinate mononucleotide adenylyltransferase;nicotinate-mononucleotide adenylyltransferase;nicotinamide mononucleotide adenylyltransferase;nicotinate nucleotide adenylyltransferase, EC 2.7.7.18
   ATP + beta-nicotinate D-ribonucleotide + H+ -> nicotinate adenine dinucleotide + diphosphate  (system)
   Genes: WP_008703129.1
Subsystem: NAD biosynthesis from 2-amino-3-carboxymuconate semialdehyde

1. pyruvate formate-lyase;pyruvate formate lyase, EC 2.3.1.54
   acetyl-CoA + formate <-> CoA + pyruvate  (system)
   Genes: WP_020993932.1
Subsystem: pyruvate fermentation to ethanol I

1. pyruvate carboxylase, EC 6.4.1.1
   ATP + hydrogencarbonate + pyruvate -> ADP + oxaloacetate + H+ + phosphate  (system)
   Genes: WP_008704465.1 or WP_008707547.1
Subsystem: Methanobacterium thermoautotrophicum biosynthetic metabolism

1. pyrroline-5-carboxylate reductase;PCA reductase, EC 1.5.1.2
   (S)-1-pyrroline-5-carboxylate + NADH-P-OR-NOP + 2 H+ -> NAD(P)+ + L-proline  (system)
   Genes: WP_008706006.1
2. ornithine aminotransferase;ornithine delta-transaminase;ornithine delta-aminotransferase;ornithine-delta-aminotransferase, EC 2.6.1.13
   2-oxoglutarate + L-ornithine <-> L-glutamate + L-glutamate-5-semialdehyde  (system)
   Genes: WP_008706795.1
Subsystem: L-arginine degradation VI (arginase 2 pathway)

1. pyrroline-5-carboxylate reductase;PCA reductase, EC 1.5.1.2
   (S)-1-pyrroline-5-carboxylate + NADH-P-OR-NOP + 2 H+ -> NAD(P)+ + L-proline  (system)
   Genes: WP_008706006.1
2. ornithine aminotransferase;ornithine delta-transaminase;ornithine delta-aminotransferase;ornithine-delta-aminotransferase, EC 2.6.1.13
   2-oxoglutarate + L-ornithine <-> L-glutamate + L-glutamate-5-semialdehyde  (system)
   Genes: WP_008706795.1
Subsystem: L-ornithine degradation II (Stickland reaction)

1. phosphomethylpyrimidine synthase, EC 4.1.99.17
   5-amino-1-(5-phospho-beta-D-ribosyl)imidazole + S-Adenosyl-L-methionine -> 4-amino-2-methyl-5-(phosphooxymethyl)pyrimidine + carbon monoxide + 5'-deoxyadenosine + formate + L-methionine + 3 H+  (system)
   Genes: WP_008707069.1
2. 4-amino-2-methyl-5-phosphomethylpyrimidine kinase;HMP-P kinase;4-amino-2-methyl-5-hydroxymethylpyrimidine phosphate kinase;hydroxymethylpyrimidine phosphate (HMP-P) kinase, EC 2.7.4.7
   4-amino-2-methyl-5-(phosphooxymethyl)pyrimidine + ATP -> ADP + 4-amino-2-methyl-5-(diphosphooxymethyl)pyrimidine  (system)
   Genes: WP_008705937.1
Subsystem: 4-amino-2-methyl-5-diphosphomethylpyrimidine biosynthesis

1. 4-amino-2-methyl-5-phosphomethylpyrimidine kinase;HMP-P kinase;4-amino-2-methyl-5-hydroxymethylpyrimidine phosphate kinase;hydroxymethylpyrimidine phosphate (HMP-P) kinase, EC 2.7.4.7
   4-amino-2-methyl-5-(phosphooxymethyl)pyrimidine + ATP -> ADP + 4-amino-2-methyl-5-(diphosphooxymethyl)pyrimidine  (system)
   Genes: WP_008705937.1
2. amidophosphoribosyltransferase;phosphoribosylpyrophosphate amidotransferase, EC 2.4.2.14
   5-phospho-beta-D-ribosylamine + L-glutamate + diphosphate <-> L-glutamine + 5-phospho-alpha-D-ribose 1-diphosphate + H2O  (system)
   Genes: WP_008704923.1
Subsystem: 4-amino-2-methyl-5-diphosphomethylpyrimidine biosynthesis (yeast)

1. HMP kinase;4-amino-2-methyl-5-hydroxymethylpyrimidine kinase;hydroxymethylpyrimidine (HMP) kinase, EC 2.7.1.49
   ATP + 4-amino-2-methyl-5-pyrimidinemethanol -> ADP + 4-amino-2-methyl-5-(phosphooxymethyl)pyrimidine + H+  (system)
   Genes: WP_008705937.1
2. 4-amino-2-methyl-5-phosphomethylpyrimidine kinase;HMP-P kinase;4-amino-2-methyl-5-hydroxymethylpyrimidine phosphate kinase;hydroxymethylpyrimidine phosphate (HMP-P) kinase, EC 2.7.4.7
   4-amino-2-methyl-5-(phosphooxymethyl)pyrimidine + ATP -> ADP + 4-amino-2-methyl-5-(diphosphooxymethyl)pyrimidine  (system)
   Genes: WP_008705937.1
Subsystem: hydroxymethylpyrimidine salvage

1. phosphoserine transaminase;phosphoserine aminotransferase;3-phosphoserine aminotransferase, EC 2.6.1.52
   2-oxoglutarate + 3-phospho-L-serine <-> 3-phosphooxypyruvate + L-glutamate  (system)
   Genes: WP_008703484.1
2. D-3-phosphoglycerate dehydrogenase, EC 1.1.1.95
   3-phospho-D-glycerate + NAD+ <-> 3-phosphooxypyruvate + NADH + H+  (system)
   Genes: WP_008703483.1 or WP_020993278.1
Subsystem: L-cysteine biosynthesis IX (Trichomonas vaginalis)

1. phosphoserine transaminase;phosphoserine aminotransferase;3-phosphoserine aminotransferase, EC 2.6.1.52
   2-oxoglutarate + 3-phospho-L-serine <-> 3-phosphooxypyruvate + L-glutamate  (system)
   Genes: WP_008703484.1
2. D-3-phosphoglycerate dehydrogenase, EC 1.1.1.95
   3-phospho-D-glycerate + NAD+ <-> 3-phosphooxypyruvate + NADH + H+  (system)
   Genes: WP_008703483.1 or WP_020993278.1
Subsystem: L-serine biosynthesis I

1. ribose-phosphate pyrophosphokinase;ribose-phosphate diphosphokinase, EC 2.7.6.1
   ATP + ribose-5-phosphate <-> AMP + H+ + 5-phospho-alpha-D-ribose 1-diphosphate  (system)
   Genes: WP_008706950.1 or WP_020994041.1
Subsystem: PRPP biosynthesis

1. threonine synthase, EC 4.2.3.1
   O-phospho-L-homoserine + H2O -> phosphate + L-threonine  (system)
   Genes: WP_008703241.1
Subsystem: L-threonine biosynthesis

1. threonine dehydrogenase;L-threonine dehydrogenase, EC 1.1.1.103
   NAD+ + L-threonine -> L-2-amino-3-oxobutanoate + NADH + H+  (system)
   Genes: WP_008703351.1
Subsystem: L-threonine degradation II

1. threonine dehydrogenase;L-threonine dehydrogenase, EC 1.1.1.103
   NAD+ + L-threonine -> L-2-amino-3-oxobutanoate + NADH + H+  (system)
   Genes: WP_008703351.1
Subsystem: L-threonine degradation III (to methylglyoxal)

1. threonine dehydrogenase;L-threonine dehydrogenase, EC 1.1.1.103
   NAD+ + L-threonine -> L-2-amino-3-oxobutanoate + NADH + H+  (system)
   Genes: WP_008703351.1
Subsystem: aminopropanol phosphate biosynthesis II

1. L-threonine ammonia-lyase;threonine deaminase;threonine dehydratase;L-threonine deaminase, EC 4.3.1.19
   L-threonine -> 2-oxobutanoate + ammonium  (system)
   Genes: WP_008704690.1
Subsystem: L-threonine degradation V

1. propionyl-CoA carboxylase;propionyl CoA carboxylase, EC 6.4.1.3
   ATP + hydrogencarbonate + propanoyl-CoA <-> ADP + (S)-methylmalonyl-CoA + H+ + phosphate  (system)
   Genes: WP_008704469.1
Subsystem: anaerobic energy metabolism (invertebrates, mitochondrial)

1. propionyl-CoA carboxylase;propionyl CoA carboxylase, EC 6.4.1.3
   ATP + hydrogencarbonate + propanoyl-CoA <-> ADP + (S)-methylmalonyl-CoA + H+ + phosphate  (system)
   Genes: WP_008704469.1
Subsystem: propanoyl CoA degradation I

1. hydroxyethylthiazole kinase, EC 2.7.1.50
   ATP + 5-(2-hydroxyethyl)-4-methylthiazole -> ADP + H+ + 4-methyl-5-(2-phosphooxyethyl)thiazole  (system)
   Genes: WP_008705452.1
2. TMP diphosphorylase;thiamine-phosphate diphosphorylase;thiamine monophosphate pyrophosphorylase;thiamine phosphate synthase, EC 2.5.1.3
   4-amino-2-methyl-5-(diphosphooxymethyl)pyrimidine + H+ + 4-methyl-5-(2-phosphooxyethyl)thiazole -> diphosphate + thiamine phosphate  (system)
   Genes: WP_008705937.1
Subsystem: thiamine salvage II

1. thiamine pyrophosphokinase, EC 2.7.6.2
   ATP + thiamine -> AMP + H+ + thiamine diphosphate  (system)
   Genes: WP_008706505.1
Subsystem: thiamine diphosphate biosynthesis III (Staphylococcus)

1. thiamine pyrophosphokinase, EC 2.7.6.2
   ATP + thiamine -> AMP + H+ + thiamine diphosphate  (system)
   Genes: WP_008706505.1
2. TMP diphosphorylase;thiamine-phosphate diphosphorylase;thiamine monophosphate pyrophosphorylase;thiamine phosphate synthase, EC 2.5.1.3
   4-amino-2-methyl-5-(diphosphooxymethyl)pyrimidine + H+ + 4-methyl-5-(2-phosphooxyethyl)thiazole -> diphosphate + thiamine phosphate  (system)
   Genes: WP_008705937.1
Subsystem: thiamine diphosphate biosynthesis IV (eukaryotes)

1. thiamine pyrophosphokinase, EC 2.7.6.2
   ATP + thiamine -> AMP + H+ + thiamine diphosphate  (system)
   Genes: WP_008706505.1
Subsystem: thiamine salvage III

1. prephenate dehydratase, EC 4.2.1.51
   prephenate + H+ <-> CO2 + 3-phenyl-2-oxopropanoate + H2O  (system)
   Genes: WP_008707620.1
Subsystem: L-phenylalanine biosynthesis III (cytosolic, plants)

1. porphobilinogen synthase, EC 4.2.1.24
   2 5-aminolevulinate -> porphobilinogen + H+ + 2 H2O  (system)
   Genes: WP_008704753.1
2. porphobilinogen deaminase;hydroxymethylbilane synthase, EC 2.5.1.61
   4 porphobilinogen + H2O -> 4 ammonium + preuroporphyrinogen  (system)
   Genes: WP_020993735.1
Subsystem: tetrapyrrole biosynthesis II (from glycine)

1. phosphoglucomutase;alpha-phosphoglucomutase, EC 5.4.2.2
   alpha-D-glucopyranose 1-phosphate <-> D-glucose-6-phosphate  (system)
   Genes: WP_008707777.1 or WP_020993812.1
Subsystem: UDP-alpha-D-glucose biosynthesis I

1. phosphoglucomutase;alpha-phosphoglucomutase, EC 5.4.2.2
   alpha-D-glucopyranose 1-phosphate <-> D-glucose-6-phosphate  (system)
   Genes: WP_008707777.1 or WP_020993812.1
2. phosphohexose isomerase;phosphoglucose isomerase;glucose-6-phosphate isomerase;Glucose-6-phosphate isomerase;glucose 6-phosphate isomerase, EC 5.3.1.9
   D-glucose-6-phosphate <-> beta-D-fructofuranose 6-phosphate  (system)
   Genes: WP_008705267.1
Subsystem: chitin biosynthesis

1. phosphoglucomutase;alpha-phosphoglucomutase, EC 5.4.2.2
   alpha-D-glucopyranose 1-phosphate <-> D-glucose-6-phosphate  (system)
   Genes: WP_008707777.1 or WP_020993812.1
Subsystem: glycogen biosynthesis III (from alpha-maltose 1-phosphate)

1. phosphoglucomutase;alpha-phosphoglucomutase, EC 5.4.2.2
   alpha-D-glucopyranose 1-phosphate <-> D-glucose-6-phosphate  (system)
   Genes: WP_008707777.1 or WP_020993812.1
Subsystem: glycogen degradation II

1. phosphoglucomutase;alpha-phosphoglucomutase, EC 5.4.2.2
   alpha-D-glucopyranose 1-phosphate <-> D-glucose-6-phosphate  (system)
   Genes: WP_008707777.1 or WP_020993812.1
Subsystem: starch degradation III

1. phosphoglucomutase;alpha-phosphoglucomutase, EC 5.4.2.2
   alpha-D-glucopyranose 1-phosphate <-> D-glucose-6-phosphate  (system)
   Genes: WP_008707777.1 or WP_020993812.1
Subsystem: starch degradation V

1. phosphoglucomutase;alpha-phosphoglucomutase, EC 5.4.2.2
   alpha-D-glucopyranose 1-phosphate <-> D-glucose-6-phosphate  (system)
   Genes: WP_008707777.1 or WP_020993812.1
Subsystem: streptomycin biosynthesis

1. sulfate adenylyltransferase;ATP sulfurylase, EC 2.7.7.4
   ATP + H+ + sulfate <-> adenosine 5'-phosphosulfate + diphosphate  (system)
   Genes: WP_008705185.1 or WP_025580835.1
Subsystem: assimilatory sulfate reduction II

1. sulfate adenylyltransferase;ATP sulfurylase, EC 2.7.7.4
   ATP + H+ + sulfate <-> adenosine 5'-phosphosulfate + diphosphate  (system)
   Genes: WP_008705185.1 or WP_025580835.1
Subsystem: assimilatory sulfate reduction III

1. sulfate adenylyltransferase;ATP sulfurylase, EC 2.7.7.4
   ATP + H+ + sulfate <-> adenosine 5'-phosphosulfate + diphosphate  (system)
   Genes: WP_008705185.1 or WP_025580835.1
Subsystem: sulfate activation for sulfonation

1. succinylornithine transaminase, EC 2.6.1.81
   2-oxoglutarate + N2-succinyl-L-ornithine <-> N2-succinyl-L-glutamate 5-semialdehyde + L-glutamate  (system)
   Genes: WP_008706795.1
Subsystem: L-arginine degradation II (AST pathway)

1. CDP-diacylglycerol glycerol-3-phosphate 3-phosphatidyltransferase;phosphatidylglycerophosphate synthase;CDP-diacylglycerol--glycerol-3-phosphate 3-phosphatidyltransferase;phosphatidylglycerolphosphate synthase, EC 2.7.8.5
   CDP-DAG + sn-glycerol 3-phosphate -> CMP + 1-(3-sn-phosphatidyl)-sn-glycerol 3-phosphate + H+  (system)
   Genes: WP_008704529.1
Subsystem: cardiolipin biosynthesis II

1. CDP-diacylglycerol glycerol-3-phosphate 3-phosphatidyltransferase;phosphatidylglycerophosphate synthase;CDP-diacylglycerol--glycerol-3-phosphate 3-phosphatidyltransferase;phosphatidylglycerolphosphate synthase, EC 2.7.8.5
   CDP-DAG + sn-glycerol 3-phosphate -> CMP + 1-(3-sn-phosphatidyl)-sn-glycerol 3-phosphate + H+  (system)
   Genes: WP_008704529.1
Subsystem: cardiolipin biosynthesis III

1. CDP-diacylglycerol glycerol-3-phosphate 3-phosphatidyltransferase;phosphatidylglycerophosphate synthase;CDP-diacylglycerol--glycerol-3-phosphate 3-phosphatidyltransferase;phosphatidylglycerolphosphate synthase, EC 2.7.8.5
   CDP-DAG + sn-glycerol 3-phosphate -> CMP + 1-(3-sn-phosphatidyl)-sn-glycerol 3-phosphate + H+  (system)
   Genes: WP_008704529.1
Subsystem: phosphatidylglycerol biosynthesis I (plastidic)

1. CDP-diacylglycerol glycerol-3-phosphate 3-phosphatidyltransferase;phosphatidylglycerophosphate synthase;CDP-diacylglycerol--glycerol-3-phosphate 3-phosphatidyltransferase;phosphatidylglycerolphosphate synthase, EC 2.7.8.5
   CDP-DAG + sn-glycerol 3-phosphate -> CMP + 1-(3-sn-phosphatidyl)-sn-glycerol 3-phosphate + H+  (system)
   Genes: WP_008704529.1
Subsystem: phosphatidylglycerol biosynthesis II (non-plastidic)

1. phosphate acetyltransferase;phosphotransacetylase, EC 2.3.1.8
   acetyl-CoA + phosphate <-> acetyl phosphate + CoA  (system)
   Genes: WP_008703305.1 or WP_008705578.1 or WP_019161337.1
Subsystem: sulfoacetaldehyde degradation I

1. phosphate acetyltransferase;phosphotransacetylase, EC 2.3.1.8
   acetyl-CoA + phosphate <-> acetyl phosphate + CoA  (system)
   Genes: WP_008703305.1 or WP_008705578.1 or WP_019161337.1
Subsystem: sulfolactate degradation II

1. phosphohexose isomerase;phosphoglucose isomerase;glucose-6-phosphate isomerase;Glucose-6-phosphate isomerase;glucose 6-phosphate isomerase, EC 5.3.1.9
   D-glucose-6-phosphate <-> beta-D-fructofuranose 6-phosphate  (system)
   Genes: WP_008705267.1
2. phosphomannose isomerase;mannose-6-phosphate isomerase, EC 5.3.1.8
   D-mannose-6-phosphate <-> beta-D-fructofuranose 6-phosphate  (system)
   Genes: WP_008704425.1
Subsystem: 1,5-anhydrofructose degradation

1. phosphohexose isomerase;phosphoglucose isomerase;glucose-6-phosphate isomerase;Glucose-6-phosphate isomerase;glucose 6-phosphate isomerase, EC 5.3.1.9
   D-glucose-6-phosphate <-> beta-D-fructofuranose 6-phosphate  (system)
   Genes: WP_008705267.1
Subsystem: D-sorbitol biosynthesis I

1. phosphohexose isomerase;phosphoglucose isomerase;glucose-6-phosphate isomerase;Glucose-6-phosphate isomerase;glucose 6-phosphate isomerase, EC 5.3.1.9
   D-glucose-6-phosphate <-> beta-D-fructofuranose 6-phosphate  (system)
   Genes: WP_008705267.1
Subsystem: formaldehyde oxidation I

1. phosphohexose isomerase;phosphoglucose isomerase;glucose-6-phosphate isomerase;Glucose-6-phosphate isomerase;glucose 6-phosphate isomerase, EC 5.3.1.9
   D-glucose-6-phosphate <-> beta-D-fructofuranose 6-phosphate  (system)
   Genes: WP_008705267.1
Subsystem: sucrose biosynthesis III

1. spermidine synthase, EC 2.5.1.16
   putrescine + S-adenosyl 3-(methylsulfanyl)propylamine <-> S-methyl-5'-thioadenosine + H+ + spermidine  (system)
   Genes: WP_008708139.1
Subsystem: spermidine biosynthesis I

1. pantoate:beta-alanine ligase;pantoate beta-alanine ligase;pantothenate synthetase, EC 6.3.2.1
   ATP + beta-alanine + (R)-pantoate -> AMP + (R)-pantothenate + diphosphate + H+  (system)
   Genes: WP_008704364.1
Subsystem: phosphopantothenate biosynthesis I

1. lyngbyatoxin A monooxygenase
   lyngbyatoxin A + NADPH + oxygen + H+ -> lyngbyatoxin C + NADP+ + H2O  (system)
   Genes: WP_008704892.1
2. lyngbyatoxin A monooxygenase
   lyngbyatoxin A + NADPH + oxygen + H+ -> lyngbyatoxin B + NADP+ + H2O  (system)
   Genes: WP_008704892.1
Subsystem: lyngbyatoxin biosynthesis

1. ornithine aminotransferase;ornithine delta-transaminase;ornithine delta-aminotransferase;ornithine-delta-aminotransferase, EC 2.6.1.13
   2-oxoglutarate + L-ornithine <-> L-glutamate + L-glutamate-5-semialdehyde  (system)
   Genes: WP_008706795.1
Subsystem: L-arginine degradation I (arginase pathway)

1. methionine adenosyltransferase;S-adenosylmethionine synthetase;S-adenosylmethionine synthase, EC 2.5.1.6
   ATP + L-methionine + H2O -> diphosphate + phosphate + S-Adenosyl-L-methionine  (system)
   Genes: WP_008707987.1
Subsystem: 2'-deoxymugineic acid phytosiderophore biosynthesis

1. methionine adenosyltransferase;S-adenosylmethionine synthetase;S-adenosylmethionine synthase, EC 2.5.1.6
   ATP + L-methionine + H2O -> diphosphate + phosphate + S-Adenosyl-L-methionine  (system)
   Genes: WP_008707987.1
Subsystem: L-methionine degradation I (to L-homocysteine)

1. methionine adenosyltransferase;S-adenosylmethionine synthetase;S-adenosylmethionine synthase, EC 2.5.1.6
   ATP + L-methionine + H2O -> diphosphate + phosphate + S-Adenosyl-L-methionine  (system)
   Genes: WP_008707987.1
Subsystem: S-adenosyl-L-methionine biosynthesis

1. methionine adenosyltransferase;S-adenosylmethionine synthetase;S-adenosylmethionine synthase, EC 2.5.1.6
   ATP + L-methionine + H2O -> diphosphate + phosphate + S-Adenosyl-L-methionine  (system)
   Genes: WP_008707987.1
Subsystem: S-adenosyl-L-methionine cycle II

1. methionine adenosyltransferase;S-adenosylmethionine synthetase;S-adenosylmethionine synthase, EC 2.5.1.6
   ATP + L-methionine + H2O -> diphosphate + phosphate + S-Adenosyl-L-methionine  (system)
   Genes: WP_008707987.1
Subsystem: ethylene biosynthesis I (plants)

1. NMN amidohydrolase, EC 3.5.1.42
   beta-nicotinamide D-ribonucleotide + H2O -> ammonium + beta-nicotinate D-ribonucleotide  (system)
   Genes: WP_020993788.1
2. nicotinate mononucleotide adenylyltransferase;nicotinate-mononucleotide adenylyltransferase;nicotinamide mononucleotide adenylyltransferase;nicotinate nucleotide adenylyltransferase, EC 2.7.7.18
   ATP + beta-nicotinate D-ribonucleotide + H+ -> nicotinate adenine dinucleotide + diphosphate  (system)
   Genes: WP_008703129.1
Subsystem: NAD salvage pathway II (PNC IV cycle)

1. 2-oxo-6-methylthiohexanoate aminotransferase
   Amino-Acids-20 + 6-(methylsulfanyl)-2-oxohexanoate <-> 2-Oxo-carboxylates + L-dihomomethionine  (system)
   Genes: WP_008705724.1
Subsystem: aliphatic glucosinolate biosynthesis, side chain elongation cycle

1. nicotinate mononucleotide adenylyltransferase;nicotinate-mononucleotide adenylyltransferase;nicotinamide mononucleotide adenylyltransferase;nicotinate nucleotide adenylyltransferase, EC 2.7.7.18
   ATP + beta-nicotinate D-ribonucleotide + H+ -> nicotinate adenine dinucleotide + diphosphate  (system)
   Genes: WP_008703129.1
Subsystem: NAD salvage pathway I (PNC VI cycle)

1. nicotinate mononucleotide adenylyltransferase;nicotinate-mononucleotide adenylyltransferase;nicotinamide mononucleotide adenylyltransferase;nicotinate nucleotide adenylyltransferase, EC 2.7.7.18
   ATP + beta-nicotinate D-ribonucleotide + H+ -> nicotinate adenine dinucleotide + diphosphate  (system)
   Genes: WP_008703129.1
Subsystem: NAD salvage pathway V (PNC V cycle)

1. nicotinate mononucleotide adenylyltransferase;nicotinate-mononucleotide adenylyltransferase;nicotinamide mononucleotide adenylyltransferase;nicotinate nucleotide adenylyltransferase, EC 2.7.7.18
   ATP + beta-nicotinate D-ribonucleotide + H+ -> nicotinate adenine dinucleotide + diphosphate  (system)
   Genes: WP_008703129.1
Subsystem: pyridine nucleotide cycling (plants)

1. NAD kinase;NAD(+) kinase, EC 2.7.1.23
   ATP + NAD+ -> ADP + NADP+ + H+  (system)
   Genes: WP_008704089.1
Subsystem: NAD phosphorylation and dephosphorylation

1. NAD kinase;NAD(+) kinase, EC 2.7.1.23
   ATP + NAD+ -> ADP + NADP+ + H+  (system)
   Genes: WP_008704089.1
Subsystem: NAD phosphorylation and transhydrogenation

1. NAD kinase;NAD(+) kinase, EC 2.7.1.23
   ATP + NAD+ -> ADP + NADP+ + H+  (system)
   Genes: WP_008704089.1
Subsystem: NAD/NADH phosphorylation and dephosphorylation

1. NAD kinase;NAD(+) kinase, EC 2.7.1.23
   ATP + NAD+ -> ADP + NADP+ + H+  (system)
   Genes: WP_008704089.1
Subsystem: NAD/NADP-NADH/NADPH mitochondrial interconversion (yeast)

1. D-alanyl-D-alanine carboxypeptidase;peptidoglycan DD-carboxypeptidase, EC 3.4.16.4
   CPD-17927 + H2O -> CPD-17926 + D-alanine  (system)
   Genes: WP_008704512.1 or WP_008705376.1 or WP_008707771.1 or WP_020993910.1 or WP_049896257.1
Subsystem: peptidoglycan maturation (meso-diaminopimelate containing)

1. 5'-methylthioadenosine nucleosidase;MTA nucleosidase, EC 3.2.2.16
   S-methyl-5'-thioadenosine + H2O -> adenine + 5-(methylsulfanyl)-alpha-D-ribose  (system)
   Genes: WP_008706966.1
Subsystem: S-methyl-5'-thioadenosine degradation I

1. 5'-methylthioadenosine nucleosidase;MTA nucleosidase, EC 3.2.2.16
   S-methyl-5'-thioadenosine + H2O -> adenine + 5-(methylsulfanyl)-alpha-D-ribose  (system)
   Genes: WP_008706966.1
Subsystem: S-methyl-5'-thioadenosine degradation IV

1. NADP-dependent methylene tetrahydrofolate dehydrogenase;NADP+-dependent methylenetetrahydrofolate dehydrogenase;NADP-dependent methylenetetrahydrofolate dehydrogenase;5,10-methylenetetrahydrofolate:NADP+ oxidoreductase, EC 1.5.1.5
   (-)CH2H4folate + NADP+ <-> 5-10-METHENYL-THF-GLU-N + NADPH  (system)
   Genes: WP_008703871.1
2. methenyl tetrahydrofolate cyclohydrolase;methenyltetrahydrofolate cyclohydrolase;5,10-methenyltetrahydrofolate 5-hydrolase (decyclizing);5,10-methenyl-tetrahydropteroyl-[gamma-Glu] 5-hydrolase (decyclizing), EC 3.5.4.9
   5-10-METHENYL-THF-GLU-N + H2O <-> FORMYL-THF-GLU-N + H+  (system)
   Genes: WP_008703871.1 or WP_008703872.1
Subsystem: formaldehyde oxidation VII (THF pathway)

1. methenyl tetrahydrofolate cyclohydrolase;methenyltetrahydrofolate cyclohydrolase;5,10-methenyltetrahydrofolate 5-hydrolase (decyclizing);5,10-methenyl-tetrahydropteroyl-[gamma-Glu] 5-hydrolase (decyclizing), EC 3.5.4.9
   5-10-METHENYL-THF-GLU-N + H2O <-> FORMYL-THF-GLU-N + H+  (system)
   Genes: WP_008703871.1 or WP_008703872.1
Subsystem: L-histidine degradation III

1. 2-(4-hydroxybenzyl)-malate synthase
   acetyl-CoA + 3-(4-hydroxyphenyl)pyruvate + H2O -> CoA + 2-(4-hydroxybenzyl)-malate + H+  (system)
   Genes: WP_044952572.1
   Evidence: PMID 22998630
Subsystem: 3-hydroxy-L-homotyrosine biosynthesis

1. phosphomannose isomerase;mannose-6-phosphate isomerase, EC 5.3.1.8
   D-mannose-6-phosphate <-> beta-D-fructofuranose 6-phosphate  (system)
   Genes: WP_008704425.1
Subsystem: D-mannose degradation

1. phosphomannose isomerase;mannose-6-phosphate isomerase, EC 5.3.1.8
   D-mannose-6-phosphate <-> beta-D-fructofuranose 6-phosphate  (system)
   Genes: WP_008704425.1
Subsystem: beta-(1,4)-mannan degradation

1. phosphomannose isomerase;mannose-6-phosphate isomerase, EC 5.3.1.8
   D-mannose-6-phosphate <-> beta-D-fructofuranose 6-phosphate  (system)
   Genes: WP_008704425.1
Subsystem: beta-1,4-D-mannosyl-N-acetyl-D-glucosamine degradation

1. phosphomannose isomerase;mannose-6-phosphate isomerase, EC 5.3.1.8
   D-mannose-6-phosphate <-> beta-D-fructofuranose 6-phosphate  (system)
   Genes: WP_008704425.1
Subsystem: mannitol biosynthesis

1. phosphomannose isomerase;mannose-6-phosphate isomerase, EC 5.3.1.8
   D-mannose-6-phosphate <-> beta-D-fructofuranose 6-phosphate  (system)
   Genes: WP_008704425.1
Subsystem: mannitol degradation II

1. malate dehydrogenase (oxaloacetate-decarboxylating) (NADP+), EC 1.1.1.40
   (S)-malate + NADP+ -> CO2 + NADPH + pyruvate  (system)
   Genes: WP_008705797.1
Subsystem: C4 photosynthetic carbon assimilation cycle, NADP-ME type